Cardiolipin Biosynthesis CL(18:2(9Z,12Z)/18:0/14:0/18:1(9Z)) (SMP0294964, PW300606)

Organism: Mus musculus
Category: Metabolite Pathway / Metabolic
Propagated by homology from PW218898

Summary:
Cardiolipin (CL) is an important component of the inner mitochondrial membrane where it constitutes about 20% of the total lipid composition. It is essential for the optimal function of numerous enzymes that are involved in mitochondrial energy metabolism (Wikipedia). Cardiolipin biosynthesis occurs mainly in the mitochondria, but there also exists an alternative synthesis route for CDP-diacylglycerol that takes place in the endoplasmic reticulum. This second route may supplement this pathway. All membrane-localized enzymes are coloured dark green in the image. First, dihydroxyacetone phosphate (or glycerone phosphate) from glycolysis is used by the cytosolic enzyme glycerol-3-phosphate dehydrogenase [NAD(+)] to synthesize sn-glycerol 3-phosphate. Second, the mitochondrial outer membrane enzyme glycerol-3-phosphate acyltransferase esterifies an acyl-group to the sn-1 position of sn-glycerol 3-phosphate to form 1-acyl-sn-glycerol 3-phosphate (lysophosphatidic acid or LPA). Third, the enzyme 1-acyl-sn-glycerol-3-phosphate acyltransferase converts LPA into phosphatidic acid (PA or 1,2-diacyl-sn-glycerol 3-phosphate) by esterifying an acyl-group to the sn-2 position of the glycerol backbone. PA is then transferred to the inner mitochondrial membrane to continue cardiolipin synthesis. Fourth, magnesium-dependent phosphatidate cytidylyltransferase catalyzes the conversion of PA into CDP-diacylglycerol. Fifth, CDP-diacylglycerol--glycerol-3-phosphate 3-phosphatidyltransferase synthesizes phosphatidylglycerophosphate (PGP). Sixth, phosphatidylglycerophosphatase and protein-tyrosine phosphatase dephosphorylates PGP to form phosphatidylglycerol (PG). Last, cardiolipin synthase catalyzes the synthesis of cardiolipin by transferring a phosphatidyl group from a second CDP-diacylglycerol to PG. It requires a divalent metal cation cofactor.

Proteins:
Glycerol-3-phosphate dehydrogenase [NAD(+)], cytoplasmic (Gpd1, P13707); Glycerol-3-phosphate dehydrogenase [NAD(+)], cytoplasmic (Gpd1, Q5DTS5); 1-Acyl-sn-glycerol-3-phosphate acyltransferase epsilon (Agpat5, Q9D1E8); 1-acyl-sn-glycerol-3-phosphate acyltransferase epsilon (Agpat5, Q8CGN6); Phosphatidate cytidylyltransferase 2 (Cds2, Q99L43); Phosphatidate cytidylyltransferase 2 (Cds2, Q6NSU1); CDP-diacylglycerol--glycerol-3-phosphate 3-phosphatidyltransferase, mitochondrial (Pgs1, Q8BHF7); CDP-diacylglycerol--glycerol-3-phosphate 3-phosphatidyltransferase, mitochondrial (Pgs1, Q8R4R7); Phosphatidylglycerophosphatase and protein-tyrosine phosphatase 1 (Ptpmt1, Q66GT5); Phosphatidylglycerophosphatase and protein-tyrosine phosphatase 1 (Ptpmt1, Q9D622); Glycerol-3-phosphate acyltransferase; Cardiolipin synthase

Genes in the diagram:
Gpam, Crls1

Metabolites:
CDP-DG(14:0/18:1(9Z)); CDP-DG(18:2(9Z,12Z)/18:0); Coenzyme A; Cytidine monophosphate; Cytidine triphosphate; Dihydroxyacetone phosphate; Glycerol 3-phosphate; Hydrogen Ion; Linoleoyl-CoA; LysoPA(18:2(9Z,12Z)/0:0); NAD; NADH; PA(18:2(9Z,12Z)/18:0); PG(16:0/16:0); PGP(18:2(9Z,12Z)/18:0); Phosphate; Pyrophosphate; Stearoyl-CoA; Water

Reactions among these elements:
1. Dihydroxyacetone phosphate + NADH => Glycerol 3-phosphate + NAD; catalysed by Glycerol-3-phosphate dehydrogenase [NAD(+)], cytoplasmic (Gpd1)
2. Linoleoyl-CoA + Glycerol 3-phosphate => Coenzyme A + LysoPA(18:2(9Z,12Z)/0:0); catalysed by Glycerol-3-phosphate acyltransferase (Gpam), glycerol-3-phosphate acyltransferase
3. LysoPA(18:2(9Z,12Z)/0:0) + Stearoyl-CoA => PA(18:2(9Z,12Z)/18:0) + Coenzyme A; catalysed by 1-Acyl-sn-glycerol-3-phosphate acyltransferase epsilon (Agpat5)
4. Cytidine triphosphate + PA(18:2(9Z,12Z)/18:0) => Pyrophosphate + CDP-DG(18:2(9Z,12Z)/18:0); catalysed by Phosphatidate cytidylyltransferase 2 (Cds2)
5. CDP-DG(18:2(9Z,12Z)/18:0) + Glycerol 3-phosphate => PGP(18:2(9Z,12Z)/18:0) + Cytidine monophosphate; catalysed by CDP-diacylglycerol--glycerol-3-phosphate 3-phosphatidyltransferase, mitochondrial (Pgs1)

References:
PMID 3027100, PMID 3755721, PMID 3015943, PMID 1721057, PMID 16682971, PMID 16141072